Porphyrin and chlorophyll metabolism in Coxiella burnetii RSA 493
Subsystem of KBase model GCF_000007765.2, a genome-scale metabolic model of Coxiella burnetii RSA 493. It holds 21 reactions and 10 genes.
The model file names no subsystems; reactions are grouped by the subsystem or pathway that their identifiers have in BiGG, VMH, KEGG or MetaCyc, so a group may be only a fragment of its pathway.

1. Uroporphyrinogen I carboxy-lyase, EC 4.1.1.37
   4 H+ + UroporphyrinogenI <-> 4 CO2 + CoproporphyrinogenI  (cytosol)
   Genes: hemE [CBU_0275]
   KEGG R04972

2. 5-aminolevulinate hydro-lyase (adding 5-aminolevulinate and cyclizing; porphobilinogen-forming), EC 4.2.1.24
   2 5-Aminolevulinate -> 2 H2O + H+ + Porphobilinogen  (cytosol)
   Genes: hemB [CBU_1424]
   KEGG R00036

3. porphobilinogen:(4-[2-carboxyethyl]-3-[carboxymethyl]pyrrol-2-yl)methyltransferase (hydrolysing), EC 2.5.1.61, 4.3.1.8
   H2O + 4 Porphobilinogen -> 4 NH3 + Hydroxymethylbilane  (cytosol)
   Genes: hemC [CBU_2074]
   KEGG R00084

4. Hydroxymethylbilane hydro-lyase(cyclizing), EC 4.2.1.75
   Hydroxymethylbilane <-> H2O + UroporphyrinogenIII  (cytosol)
   Genes: hemD [CBU_2077]
   KEGG R03165

5. Uroporphyrinogen-III carboxy-lyase, EC 4.1.1.37
   4 H+ + UroporphyrinogenIII <-> 4 CO2 + CoproporphyrinogenIII  (cytosol)
   Genes: hemE [CBU_0275]
   KEGG R03197

6. Coproporphyrinogen:oxygen oxidoreductase(decarboxylating), EC 1.3.3.3
   O2 + 2 H+ + CoproporphyrinogenIII <-> 2 H2O + 2 CO2 + ProtoporphyrinogenIX  (cytosol)
   Genes: hemF [CBU_1729]
   KEGG R03220

7. Protoporphyrinogen-IX:oxygen oxidoreductase, EC 1.3.3.4
   3 O2 + 2 ProtoporphyrinogenIX -> 6 H2O + 2 Protoporphyrin  (cytosol)
   KEGG R03222

8. protoheme ferro-lyase (protoporphyrin-forming), EC 4.99.1.1
   Protoporphyrin + Fe2+ <-> Heme + 2 H+  (cytosol)
   Genes: hemH [CBU_0042]
   KEGG R00310

9. protoheme IX farnesyltransferase, EC 2.5.1.-
   H2O + Heme + Farnesyldiphosphate <-> PPi + H+ + hemeO  (cytosol)
   Genes: ctaB [CBU_0996]
   KEGG R07411

10. S-Adenosyl-L-methionine:uroporphyrin-III C-methyltransferase, EC 2.1.1.107
   2 S-Adenosyl-L-methionine + UroporphyrinogenIII -> 2 S-Adenosyl-homocysteine + H+ + Precorrin 2  (cytosol)
   KEGG R03194

11. S-Adenosyl-L-methionine:uroporphyrin-III C-methyltransferase, EC 1.3.1.76
   NAD + Precorrin 2 -> NADH + 2 H+ + Sirohydrochlorin  (cytosol)
   KEGG R03947

12. S-Adenosyl-L-methionine:uroporphyrin-III C-methyltransferase, EC 4.99.1.4
   Sirohydrochlorin + Fe2+ -> 2 H+ + Siroheme  (cytosol)
   KEGG R02864

13. (S)-4-Amino-5-oxopentanoate 4,5-aminomutase, EC 5.4.3.8
   5-Aminolevulinate <-> L-Glutamate1-semialdehyde  (cytosol)
   Genes: hemL [CBU_1882]
   KEGG R02272

14. L-glutamate-semialdehyde: NADP+ oxidoreductase(L-glutamyl-tRNA(Glu)-forming), EC 1.2.1.70
   NADPH + H+ + L-Glutamyl-tRNA-Glu <-> NADP + L-Glutamate1-semialdehyde + tRNA-Glu  (cytosol)
   Genes: hemA [CBU_1966]
   KEGG R04109

15. L-Glutamate:tRNA(Glu) ligase (AMP-forming), EC 6.1.1.17, 6.1.1.24
   ATP + L-Glutamate + tRNA-Glu -> PPi + AMP + H+ + L-Glutamyl-tRNA-Glu  (cytosol)
   Genes: gltX-1 [CBU_0205]
   KEGG R05578

16. ATP:cobinamide Cobeta-adenosyltransferase, EC 2.5.1.17
   ATP + H+ + Cobinamide -> Triphosphate + Adenosyl cobinamide  (cytosol)
   KEGG R07268

17. Adenosyl cobinamide kinase, EC 2.7.1.156
   ATP + Adenosyl cobinamide -> ADP + H+ + Adenosyl cobinamide phosphate  (cytosol)
   KEGG R05221

18. Adenosyl cobinamide phosphate guanyltransferase, EC 2.7.7.62
   GTP + Adenosyl cobinamide phosphate -> PPi + H+ + Adenosylcobinamide-GDP  (cytosol)
   KEGG R05222

19. Adenosylcobalamin 5'-phosphate synthase, EC 2.7.8.26
   alpha-Ribazole + Adenosylcobinamide-GDP -> H+ + GMP + Calomide  (cytosol)
   KEGG R05223

20. Nicotinate-nucleotide:dimethylbenzimidazole phospho-D-ribosyltransferase, EC 2.4.2.21
   Nicotinate ribonucleotide + Dimethylbenzimidazole -> H+ + Niacin + alpha-Ribazole 5'-phosphate  (cytosol)
   KEGG R04148

21. alpha-ribazole 5-phosphate phosphatase, EC 3.1.3.73
   H2O + alpha-Ribazole 5'-phosphate -> Phosphate + alpha-Ribazole  (cytosol)
   KEGG R04594